Achromobacter xylosoxidans GCA_016027035.1 (cristalzucsd/Achromobacter_xylosoxidans): Metabolite Repair
Organism: Achromobacter xylosoxidans
8 reactions and 2 genes.
The model file names no subsystems; reactions are grouped by the subsystem or pathway that their identifiers have in BiGG, VMH, KEGG or MetaCyc, so a group may be only a fragment of its pathway.

- H2O + NADH => (R)-NADHX in the cytoplasm. NADH hydratase, encoded by G_QPR97201__46__1.
- Adenosine 5'-(3-{5-[(2S)-5-carbamoyl-2-hydroxy-3,4-dihydropyridin-1-yl]-5-deoxy-?-D-ribofuranosyl} dihydrogen diphosphate) <=> (R)-NADHX in the cytoplasm. NADHX epimerase, encoded by G_QPR95624__46__1.
- H2O + NADPH => (R)-NADPHX in the cytoplasm. NADPH hydratase, encoded by G_QPR97201__46__1.
- (R)-NADPHX <=> (S)-NADPHX in the cytoplasm. NADPHX epimerase, encoded by G_QPR95624__46__1.
- ADP + (S)-NADPHX => H+ + Phosphate + NADPH + AMP in the cytoplasm. NADPHX dehydratase, encoded by G_QPR95624__46__1.
- H2O + NADPH => (S)-NADPHX in the cytoplasm. NADPH hydratase, encoded by G_QPR97201__46__1.
- H2O + NADH => Adenosine 5'-(3-{5-[(2S)-5-carbamoyl-2-hydroxy-3,4-dihydropyridin-1-yl]-5-deoxy-?-D-ribofuranosyl} dihydrogen diphosphate) in the cytoplasm. NADH hydratase, encoded by G_QPR97201__46__1.
- ADP + Adenosine 5'-(3-{5-[(2S)-5-carbamoyl-2-hydroxy-3,4-dihydropyridin-1-yl]-5-deoxy-?-D-ribofuranosyl} dihydrogen diphosphate) => H+ + Phosphate + NADH + AMP in the cytoplasm. NADHX dehydratase, encoded by G_QPR95624__46__1.

Genes: G_QPR97201__46__1, G_QPR95624__46__1